Skeletal Muscle ['T1(81358)'] (ACabbia/tissueModels-distance): Tryptophan metabolism
Organism: an organism or community that the file does not name
8 reactions and 15 genes.
The model file names no subsystems; reactions are grouped by the subsystem or pathway that their identifiers have in BiGG, VMH, KEGG or MetaCyc, so a group may be only a fragment of its pathway.

1. glutaryl-CoA dehydrogenase (mitochondria), EC 1.3.8.6, 1.3.99.7
   FAD + glutaryl-CoA(5-) + H+ => crotonoyl-CoA(4-) + CO2 + FADH2(2-)  (mitochondrion)
   Genes: HGNC:4189

2. 3-hydroxyacyl-CoA dehydratase (3-hydroxybutanoyl-CoA) (mitochondria), EC 4.2.1.150, 4.2.1.17, 4.2.1.55
   (S)-3-hydroxybutanoyl-CoA(4-) <=> crotonoyl-CoA(4-) + H2O  (mitochondrion)
   Genes: HGNC:3151 or (HGNC:4801 and HGNC:4803) or HGNC:890

3. 3-hydroxyacyl-CoA dehydrogenase (acetoacetyl-CoA) (mitochondria), EC 1.1.1.35
   acetoacetyl-CoA(4-) + H+ + NADH(2-) <=> (S)-3-hydroxybutanoyl-CoA(4-) + NAD(1-)  (mitochondrion)
   Genes: HGNC:4799 or HGNC:4800 or (HGNC:4801 and HGNC:4803)

4. 3-hydroxyacyl-CoA dehydrogenase (acetoacetyl-CoA) (peroxisome), EC 1.1.1.35
   acetoacetyl-CoA(4-) + H+ + NADH(2-) <=> (S)-3-hydroxybutanoyl-CoA(4-) + NAD(1-)  (peroxisome)
   Genes: HGNC:3247 or HGNC:5213

5. 3-hydroxyacyl-CoA dehydratase (3-hydroxybutanoyl-CoA) (perioxisome), EC 4.2.1.150, 4.2.1.17, 4.2.1.55
   (S)-3-hydroxybutanoyl-CoA(4-) <=> crotonoyl-CoA(4-) + H2O  (peroxisome)
   Genes: HGNC:3149 or HGNC:3247

6. L-Tryptophan,tetrahydrobiopterin:oxygen oxidoreductase (5-hydroxylating)
   dioxygen + 5,6,7,8-tetrahydrobiopterin + L-tryptophan => 5-hydroxy-L-tryptophan + 4a-hydroxytetrahydrobiopterin  (cytoplasm)
   Genes: HGNC:12008 or HGNC:20692

7. Glutaryl-CoA:(acceptor) 2,3-oxidoreductase (decarboxylating) Fatty acid metabolism EC:1.3.99.7
   glutaryl-CoA(5-) + H+ + coenzyme Q10 => crotonoyl-CoA(4-) + CO2 + ubiquinol-10  (mitochondrion)
   Genes: HGNC:4189

8. RE2443
   3-hydroxykynurenine-O-beta-D-glucoside + glutathionate(1-) <=> glutathionyl-3-hydroxykynurenine glucoside + H2O  (mitochondrion)
   Genes: HGNC:16906 or HGNC:4643 or HGNC:7061